AGORA2 Escherichia coli UM146: Heme synthesis
Organism: Escherichia coli UM146
9 reactions and 8 genes.

1. Ferrochelatase, Cytosol (FCLTc)
   Fe2+ + Protoporphyrin -> 2 H+ + Protoheme  (cytosol)
   Genes: UM146_RS15560

2. Heme O synthase (HEMEOS), EC 2.5.1.-
   Farnesyl diphosphate + H2O + Protoheme -> Heme O + Diphosphate  (cytosol)
   Genes: UM146_RS15800

3. glutamate-1-semialdehyde aminotransferase (G1SAT), EC 5.4.3.8
   L-Glutamate 1-semialdehyde <-> 5-Amino-4-oxopentanoate  (cytosol)
   Genes: UM146_RS24440

4. Porphobilinogen Synthase (PPBNGS), EC 4.2.1.24
   2 5-Amino-4-oxopentanoate -> 2 H2O + H+ + Porphobilinogen  (cytosol)
   Genes: UM146_RS16080

5. Hydroxymethylbilane Synthase (HMBS), EC 2.5.1.61, 4.3.1.8
   H2O + 4 Porphobilinogen -> Hydroxymethylbilane + 4 Ammonium  (cytosol)
   Genes: UM146_RS19880

6. Uroporphyrinogen-Iii Synthase (UPP3S), EC 4.2.1.75
   Hydroxymethylbilane -> H2O + Uroporphyrinogen III  (cytosol)
   Genes: UM146_RS19875

7. Uroporphyrinogen Decarboxylase (Uroporphyrinogen Iii) (UPPDC1), EC 4.1.1.37
   4 H+ + Uroporphyrinogen III -> 4 CO2 + Coproporphyrinogen III  (cytosol)
   Genes: UM146_RS17320

8. Coproporphyrinogen Oxidase (O2 Required) (CPPPGO), EC 1.3.3.3
   Coproporphyrinogen III + 2 H+ + O2 -> 2 CO2 + 2 H2O + Protoporphyrinogen IX  (cytosol)
   Genes: UM146_RS04575

9. uroporphyrinogen decarboxylase (uroporphyrinogen I) (UPPDC2b), EC 4.1.1.37
   UroporphyrinogenI + 4 H+ -> 4 CO2 + Coproporphyrinogen I  (cytosol)
   Genes: UM146_RS17320